Xenobiotics metabolism in Homo sapiens
Subsystem of blankName (saracardoso/Metabolic_Models), a genome-scale metabolic model of Homo sapiens. It holds 122 reactions and 98 genes.

1. MAR06992, EC 1.14.14.1
   benzo[a]pyrene + H+ + NADPH + O2 => benzo[a]pyrene-9,10-oxide + H2O + NADP+  (cytosol)
   Genes: CYP3A43 or CYP3A5 or CYP2C18 or CYP1B1 or CYP2C9 or CYP2C8 or CYP1A1 or CYP3A4 or CYP3A7 or CYP2C19 or CYP3A7-CYP3A51P

2. MAR06997
   benzo[a]pyrene-9,10-oxide => 9-hydroxybenzo[a]pyrene  (cytosol)

3. MAR07000, EC 1.14.14.1
   9-hydroxybenzo[a]pyrene + H+ + NADPH + O2 => 9-hydroxybenzo[a]pyrene-4,5-oxide + H2O + NADP+  (cytosol)
   Genes: CYP3A43 or CYP3A5 or CYP2C18 or CYP1B1 or CYP2C9 or CYP2C8 or CYP1A1 or CYP3A4 or CYP3A7 or CYP2C19 or CYP3A7-CYP3A51P

4. MAR06993, EC 1.14.14.1
   benzo[a]pyrene + H+ + NADPH + O2 => benzo[a]pyrene-7,8-oxide + H2O + NADP+  (cytosol)
   Genes: CYP3A43 or CYP3A5 or CYP2C18 or CYP1B1 or CYP2C9 or CYP2C8 or CYP1A1 or CYP3A4 or CYP3A7 or CYP2C19 or CYP3A7-CYP3A51P

5. MAR06996, EC 3.3.2.9
   benzo[a]pyrene-7,8-oxide + H2O <=> benzo[a]pyrene-7,8-diol  (cytosol)
   Genes: EPHX1

6. MAR06998, EC 2.5.1.18
   benzo[a]pyrene-7,8-diol + GSH + H+ => 7,8-dihydro-7-hydroxy-8-S-glutathionyl-benzo[a]pyrene + H2O  (cytosol)
   Genes: MGST1 or GSTO2 or GSTP1 or MGST2 or GSTT2 or GSTM1 or GSTM5 or GSTM3 or MGST3 or GSTO1 or GSTM4 or GSTA4 or GSTA3 or GSTA5 or GSTK1 or GSTM2 or GSTA1 or GSTA2

7. MAR06999, EC 1.14.14.1
   benzo[a]pyrene-7,8-diol + H+ + NADPH + O2 => benzo[a]pyrene-7,8-dihydrodiol-9,10-oxide + H2O + NADP+  (cytosol)
   Genes: CYP3A43 or CYP3A5 or CYP2C18 or CYP1B1 or CYP2C9 or CYP2C8 or CYP1A1 or CYP3A4 or CYP3A7 or CYP2C19 or CYP3A7-CYP3A51P

8. MAR06994, EC 1.14.14.1
   benzo[a]pyrene + H+ + NADPH + O2 => benzo[a]pyrene-4,5-oxide + H2O + NADP+  (cytosol)
   Genes: CYP3A43 or CYP3A5 or CYP2C18 or CYP1B1 or CYP2C9 or CYP2C8 or CYP1A1 or CYP3A4 or CYP3A7 or CYP2C19 or CYP3A7-CYP3A51P

9. MAR06995, EC 2.5.1.18
   4,5-dihydro-4-hydroxy-5-S-glutathionyl-benzo[a]pyrene <=> benzo[a]pyrene-4,5-oxide + GSH + H+  (cytosol)
   Genes: MGST1 or GSTO2 or GSTP1 or MGST2 or GSTT2 or GSTM1 or GSTM5 or GSTM3 or MGST3 or GSTO1 or GSTM4 or GSTA4 or GSTA3 or GSTA5 or GSTK1 or GSTM2 or GSTA1 or GSTA2

10. MAR07003, EC 2.5.1.18
   (1R,2S)-naphthalene 1,2-oxide + GSH => (1R)-hydroxy-(2R)-glutathionyl-1,2-dihydronaphthalene + H+  (cytosol)
   Genes: MGST1 or GSTO2 or GSTP1 or MGST2 or GSTT2 or GSTM1 or GSTM5 or GSTM3 or MGST3 or GSTO1 or GSTM4 or GSTA4 or GSTA3 or GSTA5 or GSTK1 or GSTM2 or GSTA1 or GSTA2

11. MAR07013, EC 2.5.1.18
   (1S,2R)-naphthalene 1,2-oxide + GSH => (1S)-hydroxy-(2S)-glutathionyl-1,2-dihydronaphthalene + H+  (cytosol)
   Genes: MGST1 or GSTO2 or GSTP1 or MGST2 or GSTT2 or GSTM1 or GSTM5 or GSTM3 or MGST3 or GSTO1 or GSTM4 or GSTA4 or GSTA3 or GSTA5 or GSTK1 or GSTM2 or GSTA1 or GSTA2

12. MAR07022, EC 2.5.1.18
   aflatoxin B1-exo-8,9-epoxide + GSH + H+ => aflatoxin B1-exo-8,9-epoxide-GSH  (cytosol)
   Genes: MGST1 or GSTO2 or GSTP1 or MGST2 or GSTT2 or GSTM1 or GSTM5 or GSTM3 or MGST3 or GSTO1 or GSTM4 or GSTA4 or GSTA3 or GSTA5 or GSTK1 or GSTM2 or GSTA1 or GSTA2

13. MAR07029, EC 2.5.1.18
   GSH + trichloroethene => hydrochloride + S-(1,2-dichlorovinyl)glutathione  (cytosol)
   Genes: MGST1 or GSTO2 or GSTP1 or MGST2 or GSTT2 or GSTM1 or GSTM5 or GSTM3 or MGST3 or GSTO1 or GSTM4 or GSTA4 or GSTA3 or GSTA5 or GSTK1 or GSTM2 or GSTA1 or GSTA2

14. MAR07041, EC 2.5.1.18
   bromobenzene-3,4-oxide + GSH + H+ => 3,4-dihydro-3-hydroxy-4-S-glutathionyl bromobenzene  (cytosol)
   Genes: MGST1 or GSTO2 or GSTP1 or MGST2 or GSTT2 or GSTM1 or GSTM5 or GSTM3 or MGST3 or GSTO1 or GSTM4 or GSTA4 or GSTA3 or GSTA5 or GSTK1 or GSTM2 or GSTA1 or GSTA2

15. MAR07050, EC 2.5.1.18
   bromobenzene-2,3-oxide + GSH + H+ => 2,3-dihydro-2-S-glutathionyl-3-hydroxy bromobenzene  (cytosol)
   Genes: MGST1 or GSTO2 or GSTP1 or MGST2 or GSTT2 or GSTM1 or GSTM5 or GSTM3 or MGST3 or GSTO1 or GSTM4 or GSTA4 or GSTA3 or GSTA5 or GSTK1 or GSTM2 or GSTA1 or GSTA2

16. MAR07079, EC 2.5.1.18
   1-nitronaphthalene-5,6-oxide + GSH + H+ => 1-nitro-5-hydroxy-6-glutathionyl-5,6-dihydronaphthalene  (cytosol)
   Genes: MGST1 or GSTO2 or GSTP1 or MGST2 or GSTT2 or GSTM1 or GSTM5 or GSTM3 or MGST3 or GSTO1 or GSTM4 or GSTA4 or GSTA3 or GSTA5 or GSTK1 or GSTM2 or GSTA1 or GSTA2

17. MAR07080, EC 2.5.1.18
   1-nitronaphthalene-5,6-oxide + GSH + H+ => 1-nitro-5-glutathionyl-6-hydroxy-5,6-dihydronaphthalene  (cytosol)
   Genes: MGST1 or GSTO2 or GSTP1 or MGST2 or GSTT2 or GSTM1 or GSTM5 or GSTM3 or MGST3 or GSTO1 or GSTM4 or GSTA4 or GSTA3 or GSTA5 or GSTK1 or GSTM2 or GSTA1 or GSTA2

18. MAR07083, EC 2.5.1.18
   1-nitronaphthalene-7,8-oxide + GSH + H+ => 1-nitro-7-hydroxy-8-glutathionyl-7,8-dihydronaphthalene  (cytosol)
   Genes: MGST1 or GSTO2 or GSTP1 or MGST2 or GSTT2 or GSTM1 or GSTM5 or GSTM3 or MGST3 or GSTO1 or GSTM4 or GSTA4 or GSTA3 or GSTA5 or GSTK1 or GSTM2 or GSTA1 or GSTA2

19. MAR07084, EC 2.5.1.18
   1-nitronaphthalene-7,8-oxide + GSH + H+ => 1-nitro-7-glutathionyl-8-hydroxy-7,8-dihydronaphthalene  (cytosol)
   Genes: MGST1 or GSTO2 or GSTP1 or MGST2 or GSTT2 or GSTM1 or GSTM5 or GSTM3 or MGST3 or GSTO1 or GSTM4 or GSTA4 or GSTA3 or GSTA5 or GSTK1 or GSTM2 or GSTA1 or GSTA2

20. MAR07089, EC 2.5.1.18
   2,2-dichloroacetaldehyde + GSH + H+ => S-(2,2-dichloro-1-hydroxy)ethyl glutathione  (cytosol)
   Genes: MGST1 or GSTO2 or GSTP1 or MGST2 or GSTT2 or GSTM1 or GSTM5 or GSTM3 or MGST3 or GSTO1 or GSTM4 or GSTA4 or GSTA3 or GSTA5 or GSTK1 or GSTM2 or GSTA1 or GSTA2

21. MAR07100, EC 2.5.1.18
   2-bromoacetaldehyde + GSH => 2 H+ + hydrobromic acid + S-(formylmethyl)glutathione  (cytosol)
   Genes: MGST1 or GSTO2 or GSTP1 or MGST2 or GSTT2 or GSTM1 or GSTM5 or GSTM3 or MGST3 or GSTO1 or GSTM4 or GSTA4 or GSTA3 or GSTA5 or GSTK1 or GSTM2 or GSTA1 or GSTA2

22. MAR07106
   3 H+ + S-(formylmethyl)glutathione => S-(2-hydroxyethyl)glutathione  (cytosol)

23. MAR07103
   1,2-dibromoethane + GSH => glutathione episulfonium ion + 2 H+ + 2 hydrobromic acid  (cytosol)
   Genes: MGST1 or GSTO2 or GSTP1 or MGST2 or GSTT2 or GSTT2B or GSTM1 or GSTM5 or GSTM3 or MGST3 or GSTO1 or GSTM4 or GSTA4 or GSTA3 or GSTA5 or GSTK1 or GSTM2 or GSTA1 or GSTA2 Closed in the default model.

24. MAR07104
   glutathione episulfonium ion + H2O => S-(2-hydroxyethyl)glutathione  (cytosol) Closed in the default model.

25. MAR07001, EC 1.14.14.1
   H+ + NADPH + naphthalene + O2 => (1R,2S)-naphthalene 1,2-oxide + H2O + NADP+  (cytosol)
   Genes: CYP3A43 or CYP3A5 or CYP2C18 or CYP1B1 or CYP2C9 or CYP2C8 or CYP1A1 or CYP3A4 or CYP3A7 or CYP2C19 or CYP3A7-CYP3A51P Closed in the default model.

26. MAR07004, EC 3.3.2.9
   (1R,2S)-naphthalene 1,2-oxide + H2O => 1,2-dihydronaphthalene-1,2-diol  (cytosol)
   Genes: EPHX1

27. MAR07005, EC 1.3.1.20
   1,2-dihydronaphthalene-1,2-diol + NADP+ => H+ + NADPH + naphthalene-1,2-diol  (cytosol)
   Genes: DHDH or AKR1C2 or AKR1C1 or AKR1C3 or AKR1C4

28. MAR07006
   naphthalene-1,2-diol => 1,2-naphthoquinone + 2 H+  (cytosol)

29. MAR07007
   1,2-dihydronaphthalene-1,2-diol + H+ + NADPH + O2 => 1,2-dihydroxy-3,4-epoxy-1,2,3,4-tetrahydronaphthalene + H2O + NADP+  (cytosol)

30. MAR07008
   (1R,2S)-naphthalene 1,2-oxide => 1-naphthol  (cytosol)

31. MAR07009
   1-naphthol + H+ + NADPH + O2 => 1,4-dihydroxynaphthalene + H2O + NADP+  (cytosol)

32. MAR07010
   1,4-dihydroxynaphthalene => 1,4-naphthoquinone + 2 H+  (cytosol)

33. MAR07011
   (1R,2S)-naphthalene 1,2-oxide => 2-naphthol  (cytosol) Closed in the default model.

34. MAR07012
   2-naphthol + H+ + NADPH + O2 => H2O + NADP+ + naphthalene-1,2-diol  (cytosol) Closed in the default model.

35. MAR07002, EC 1.14.14.1
   H+ + NADPH + naphthalene + O2 => (1S,2R)-naphthalene 1,2-oxide + H2O + NADP+  (cytosol)
   Genes: CYP3A43 or CYP3A5 or CYP2C18 or CYP1B1 or CYP2C9 or CYP2C8 or CYP1A1 or CYP3A4 or CYP3A7 or CYP2C19 or CYP3A7-CYP3A51P

36. MAR07014, EC 3.3.2.9
   (1S,2R)-naphthalene 1,2-oxide + H2O => 1,2-dihydronaphthalene-1,2-diol  (cytosol)
   Genes: EPHX1 Closed in the default model.

37. MAR07015
   (1S,2R)-naphthalene 1,2-oxide => 1-naphthol  (cytosol) Closed in the default model.

38. MAR07016
   (1S,2R)-naphthalene 1,2-oxide => 2-naphthol  (cytosol) Closed in the default model.

39. MAR07017, EC 1.14.14.1
   aflatoxin B1 + H+ + NADPH + O2 => aflatoxin Q1 + H2O + NADP+  (cytosol)
   Genes: CYP3A43 or CYP3A5 or CYP2C18 or CYP1B1 or CYP2C9 or CYP2C8 or CYP1A1 or CYP3A4 or CYP3A7 or CYP2C19

40. MAR07018, EC 1.14.14.1
   aflatoxin B1 + H+ + NADPH + O2 => aflatoxin M1 + H2O + NADP+  (cytosol)
   Genes: CYP1A2

41. MAR07019, EC 1.14.14.1
   aflatoxin M1 + H+ + NADPH + O2 <=> aflatoxin M1-8,9-epoxide + H2O + NADP+  (cytosol)
   Genes: CYP3A43 or CYP3A5 or CYP2C18 or CYP1B1 or CYP2C9 or CYP2C8 or CYP1A1 or CYP3A4 or CYP3A7 or CYP2C19

42. MAR07020, EC 1.14.14.1
   aflatoxin B1 + H+ + NADPH + O2 => aflatoxin B1-endo-8,9-epoxide + H2O + NADP+  (cytosol)
   Genes: CYP1A2

43. MAR07021, EC 1.14.14.1
   aflatoxin B1 + H+ + NADPH + O2 => aflatoxin B1-exo-8,9-epoxide + H2O + NADP+  (cytosol)
   Genes: CYP3A43 or CYP3A5 or CYP2C18 or CYP1B1 or CYP2C9 or CYP2C8 or CYP1A1 or CYP3A4 or CYP3A7 or CYP2C19 or CYP3A7-CYP3A51P Closed in the default model.

44. MAR07023, EC 3.3.2.9
   aflatoxin B1-exo-8,9-epoxide + H2O => aflatoxin B1 diol  (cytosol)
   Genes: EPHX1

45. MAR07024
   aflatoxin B1 diol => aflatoxin B1 dialdehyde + H+  (cytosol)

46. MAR07025, EC 1.1.1.11
   aflatoxin B1 dialdehyde + 2 H+ => 1,2,3,4-tetrahydro-alpha,7-dihydroxy-beta-(hydroxymethyl)-9-methoxy-3,4-dioxocyclopenta[c][1]benzopyran-6-propanal  (cytosol)
   Genes: AKR7A2 or AKR7A3

47. MAR07026, EC 1.1.1.11
   1,2,3,4-tetrahydro-alpha,7-dihydroxy-beta-(hydroxymethyl)-9-methoxy-3,4-dioxocyclopenta[c][1]benzopyran-6-propanal + 3 H+ => 6-[2,3-dihydroxy-1-(hydroxymethyl)propyl]-1,2-dihydro-7-hydroxy-9-methoxy-cyclopenta[c][1]benzopyran-3,4-dione  (cytosol)
   Genes: AKR7A2 or AKR7A3

48. MAR07027, EC 1.1.1.11
   aflatoxin B1 dialdehyde + 2 H+ => alpha-(1,2-dihydroxyethyl)-1,2,3,4-tetrahydro-7-hydroxy-9-methoxy-3,4-dioxocyclopenta[c][1]benzopyran-6-acetaldehyde  (cytosol)
   Genes: AKR7A2 or AKR7A3

49. MAR07028, EC 1.1.1.11
   alpha-(1,2-dihydroxyethyl)-1,2,3,4-tetrahydro-7-hydroxy-9-methoxy-3,4-dioxocyclopenta[c][1]benzopyran-6-acetaldehyde + 3 H+ => 6-[2,3-dihydroxy-1-(hydroxymethyl)propyl]-1,2-dihydro-7-hydroxy-9-methoxy-cyclopenta[c][1]benzopyran-3,4-dione  (cytosol)
   Genes: AKR7A2 or AKR7A3

50. MAR07030, EC 1.14.14.1
   H+ + NADPH + O2 + trichloroethene => H2O + NADP+ + TAG epoxide  (cytosol)
   Genes: CYP3A43 or CYP3A5 or CYP2C18 or CYP1B1 or CYP2C9 or CYP2C8 or CYP1A1 or CYP3A4 or CYP3A7 or CYP2C19 or CYP3A7-CYP3A51P

51. MAR07031
   TAG epoxide => dichloroacetyl chloride  (cytosol)

52. MAR07032
   dichloroacetyl chloride + 2 NADPH + O2 => chloride + dichloroacetate + H2O + 2 NADP+  (cytosol)

53. MAR07033, EC 1.14.14.1
   H+ + NADPH + O2 + trichloroethene => chloral + H2O + NADP+  (cytosol)
   Genes: CYP3A43 or CYP3A5 or CYP2C18 or CYP1B1 or CYP2C9 or CYP2C8 or CYP1A1 or CYP3A4 or CYP3A7 or CYP2C19 or CYP3A7-CYP3A51P

54. MAR07034
   chloral + H2O => chloral hydrate  (cytosol)

55. MAR07035, EC 1.2.1.5
   chloral hydrate + NAD+ => 2 H+ + NADH + trichloroacetate  (cytosol)
   Genes: ALDH3B1 or ALDH3A1 or ALDH3B2 or ALDH1A3 Closed in the default model.

56. MAR07037
   NADPH + trichloroacetate => chloride + dichloroacetate + NADP+  (cytosol) Closed in the default model.

57. MAR07038, EC 1.1.1.1
   chloral hydrate + H+ + NADH => H2O + NAD+ + trichloroethanol  (cytosol)
   Genes: ADHFE1 or ADH6 or ADH1A or ADH7 or ADH1B or ADH5 or ADH4 or ADH1C

58. MAR07036, EC 1.14.14.1
   H+ + 2 NADPH + 2 O2 + trichloroethanol => 3 H2O + 2 NADP+ + trichloroacetate  (cytosol)
   Genes: CYP3A43 or CYP3A5 or CYP2C18 or CYP1B1 or CYP2C9 or CYP2C8 or CYP1A1 or CYP3A4 or CYP3A7 or CYP2C19 or CYP3A7-CYP3A51P Closed in the default model.

59. MAR07039, EC 2.4.1.17
   trichloroethanol + UDP-glucuronate => H+ + trichloroethanol glucuronide + UDP  (cytosol)
   Genes: UGT2B10 or UGT2A3 or UGT2B28 or UGT3A1 or UGT2B4 or UGT1A6 or UGT3A2 or UGT2B7 or UGT2A1 or UGT2B15 or UGT2B17 or UGT2B11 or UGT1A5 or UGT1A9 or UGT1A1 or UGT1A8 or UGT1A10 or UGT1A3 or UGT1A7 or UGT1A4

60. MAR07040, EC 1.14.14.1
   bromobenzene + H+ + NADPH + O2 => bromobenzene-3,4-oxide + H2O + NADP+  (cytosol)
   Genes: CYP3A43 or CYP3A5 or CYP2C18 or CYP1B1 or CYP2C9 or CYP2C8 or CYP1A1 or CYP3A4 or CYP3A7 or CYP2C19 or CYP3A7-CYP3A51P

61. MAR07042, EC 3.3.2.9
   bromobenzene-3,4-oxide + H2O => bromobenzene-3,4-dihydrodiol  (cytosol)
   Genes: EPHX1 Closed in the default model.

62. MAR07047
   bromobenzene-3,4-dihydrodiol => 4-bromocatechol + 2 H+  (cytosol) Closed in the default model.

63. MAR07046
   4-bromocatechol => 4-bromo-3,5-cyclohexadiene-1,2-dione + 2 H+  (cytosol)

64. MAR07043
   bromobenzene-3,4-oxide => 4-bromophenol  (cytosol)

65. MAR07044, EC 1.14.14.1
   4-bromophenol + H+ + NADPH + O2 => 4-bromophenol-2,3-epoxide + H2O + NADP+  (cytosol)
   Genes: CYP2E1

66. MAR07045
   4-bromophenol-2,3-epoxide => 4-bromocatechol  (cytosol)

67. MAR07048, EC 1.14.14.1
   bromobenzene + H+ + NADPH + O2 <=> bromobenzene-2,3-oxide + H2O + NADP+  (cytosol)
   Genes: CYP3A43 or CYP3A5 or CYP2C18 or CYP1B1 or CYP2C9 or CYP2C8 or CYP1A1 or CYP3A4 or CYP3A7 or CYP2C19 or CYP3A7-CYP3A51P

68. MAR07049
   2-bromophenol <=> bromobenzene-2,3-oxide  (cytosol)

69. MAR07052, EC 1.14.14.1
   7,12-dimethylbenz[a]anthracene + H+ + NADPH + O2 => 1a,11b-dihydro-4,9-dimethylbenz[a]anthra[3,4-b]oxirene + H2O + NADP+  (cytosol)
   Genes: CYP1B1

70. MAR07055, EC 3.3.2.9
   1a,11b-dihydro-4,9-dimethylbenz[a]anthra[3,4-b]oxirene + H2O => trans-3,4-dihydro-3,4-dihydroxy-7,12-dimethylbenz[a]anthracene  (cytosol)
   Genes: EPHX1

71. MAR07056, EC 1.14.14.1
   H+ + NADPH + O2 + trans-3,4-dihydro-3,4-dihydroxy-7,12-dimethylbenz[a]anthracene => (1aalpha,2beta,3alpha,11calpha)-1a,2,3,11c-tetrahydro-6,11-dimethylbenzo[6,7]phenanthro[3,4-b]oxirene-2,3-diol + H2O + NADP+  (cytosol)
   Genes: CYP3A43 or CYP3A5 or CYP2C18 or CYP1B1 or CYP2C9 or CYP2C8 or CYP1A1 or CYP3A4 or CYP3A7 or CYP2C19 or CYP3A7-CYP3A51P

72. MAR07053, EC 1.14.14.1
   7,12-dimethylbenz[a]anthracene + H+ + NADPH + O2 => 7-hydroxymethyl-12-methylbenz[a]anthracene + H2O + NADP+  (cytosol)
   Genes: CYP3A43 or CYP3A5 or CYP2C18 or CYP1B1 or CYP2C9 or CYP2C8 or CYP1A1 or CYP3A4 or CYP3A7 or CYP2C19

73. MAR07057, EC 2.8.2.14
   7-hydroxymethyl-12-methylbenz[a]anthracene + PAPS => 7-hydroxymethyl-12-methylbenz[a]anthracene sulfate + PAP  (cytosol)
   Genes: SULT2A1

74. MAR07054, EC 1.14.14.1
   7,12-dimethylbenz[a]anthracene + H+ + NADPH + O2 => 7,12-dimethylbenz[a]anthracene 5,6-oxide + H2O + NADP+  (cytosol)
   Genes: CYP3A43 or CYP3A5 or CYP2C18 or CYP1B1 or CYP2C9 or CYP2C8 or CYP1A1 or CYP3A4 or CYP3A7 or CYP2C19 or CYP3A7-CYP3A51P

75. MAR07058, EC 3.3.2.9
   7,12-dimethylbenz[a]anthracene 5,6-oxide + H2O => trans-5,6-dihydro-5,6-dihydroxy-7,12-dimethylbenz[a]anthracene  (cytosol)
   Genes: EPHX1

76. MAR07059, EC 1.1.1.146, 1.1.1.184, 1.3.1.20
   4-(n-nitrosomethylamino)-1-(3-pyridyl)-1-butanone + H+ + NADPH => 4-(methylnitrosamino)-1-(3-pyridyl)-1-butanol + NADP+  (cytosol)
   Genes: DHDH or HSD11B1 or AKR1C2 or CBR1 or CBR3 or AKR1C1 or AKR1C3 or AKR1C4

77. MAR07063
   4-(methylnitrosamino)-1-(3-pyridyl)-1-butanol + H+ + NADPH + O2 => 1-(methylnitrosoamino)-4-(3-pyridinyl)-1,4-butanediol + H2O + NADP+  (cytosol)
   Genes: CYP2A13

78. MAR07073
   1-(methylnitrosoamino)-4-(3-pyridinyl)-1,4-butanediol => 5-(3-pyridyl)-2-hydroxytetrahydrofuran + N-nitrosomethanamine  (cytosol)

79. MAR07074
   5-(3-pyridyl)-2-hydroxytetrahydrofuran + NADPH + O2 => gamma-hydroxy-3-pyridinebutanoate + H2O + NADP+  (cytosol)

80. MAR07064
   4-(methylnitrosamino)-1-(3-pyridyl)-1-butanol + H+ + NADPH + O2 => alpha-[3-[(hydroxymethyl)nitrosoamino]propyl]-3-pyridinemethanol + H2O + NADP+  (cytosol)
   Genes: CYP2A13 Closed in the default model.

81. MAR07077
   alpha-[3-[(hydroxymethyl)nitrosoamino]propyl]-3-pyridinemethanol => alpha-[3-(nitrosoamino)propyl]-3-pyridinemethanol + formaldehyde  (cytosol) Closed in the default model.

82. MAR07075
   alpha-[3-(nitrosoamino)propyl]-3-pyridinemethanol => 1-(3-pyridinyl)-1,4-butanediol + nitrogen  (cytosol) Closed in the default model.

83. MAR07076
   1-(3-pyridinyl)-1,4-butanediol + NADPH + O2 => gamma-hydroxy-3-pyridinebutanoate + 2 H+ + H2O + NADP+  (cytosol) Closed in the default model.

84. MAR07065, EC 2.4.1.17
   4-(methylnitrosamino)-1-(3-pyridyl)-1-butanol + UDP-glucuronate => 4-(methylnitrosamino)-1-(3-pyridyl)-1-butanol glucuronide + UDP  (cytosol)
   Genes: UGT2B10 or UGT2A3 or UGT2B28 or UGT3A1 or UGT2B4 or UGT1A6 or UGT3A2 or UGT2B7 or UGT2A1 or UGT2B15 or UGT2B17 or UGT2B11 or UGT1A5 or UGT1A9 or UGT1A1 or UGT1A8 or UGT1A10 or UGT1A3 or UGT1A7 or UGT1A4

85. MAR07066, EC 2.4.1.17
   4-(methylnitrosamino)-1-(3-pyridyl)-1-butanol + UDP-glucuronate => NNAL-N-glucuronide + UDP  (cytosol)
   Genes: UGT2B10 or UGT2A3 or UGT2B28 or UGT3A1 or UGT2B4 or UGT1A6 or UGT3A2 or UGT2B7 or UGT2A1 or UGT2B15 or UGT2B17 or UGT2B11 or UGT1A5 or UGT1A9 or UGT1A1 or UGT1A8 or UGT1A10 or UGT1A3 or UGT1A7 or UGT1A4

86. MAR07067
   4-(methylnitrosamino)-1-(3-pyridyl)-1-butanol + H+ + NADPH + O2 => 4-(methylnitrosamino)-1-(3-pyridyl-N-oxide)-1-butanol + H2O + NADP+  (cytosol)

87. MAR07060, EC 1.14.14.1
   4-(n-nitrosomethylamino)-1-(3-pyridyl)-1-butanone + H+ + NADPH + O2 => 4-[(hydroxymethyl)nitrosoamino]-1-(3-pyridinyl)-1-butanone + H2O + NADP+  (cytosol)
   Genes: CYP3A43 or CYP3A5 or CYP2C18 or CYP1B1 or CYP2C9 or CYP2C8 or CYP1A1 or CYP3A4 or CYP3A7 or CYP2C19 or CYP3A7-CYP3A51P

88. MAR07068
   4-[(hydroxymethyl)nitrosoamino]-1-(3-pyridinyl)-1-butanone => 4-(nitrosoamino)-1-(3-pyridinyl)-1-butanone + formaldehyde  (cytosol)

89. MAR07069
   4-(nitrosoamino)-1-(3-pyridinyl)-1-butanone => 4-hydroxy-1-(3-pyridinyl)-1-butanone + nitrogen  (cytosol)

90. MAR07070
   4-hydroxy-1-(3-pyridinyl)-1-butanone + NADPH + O2 => 3-succinoylpyridine + H+ + H2O + NADP+  (cytosol)

91. MAR07061, EC 1.14.14.1
   4-(n-nitrosomethylamino)-1-(3-pyridyl)-1-butanone + H+ + NADPH + O2 => 4-hydroxy-4-(methylnitrosoamino)-1-(3-pyridinyl)-1-butanone + H2O + NADP+  (cytosol)
   Genes: CYP2D6 or CYP2E1 or CYP2A13 or CYP2A7 or CYP2A6 Closed in the default model.

92. MAR07071
   4-hydroxy-4-(methylnitrosoamino)-1-(3-pyridinyl)-1-butanone => 4-oxo-1-(3-pyridyl)-1-butanone + N-nitrosomethanamine  (cytosol) Closed in the default model.

93. MAR07072
   4-oxo-1-(3-pyridyl)-1-butanone + H+ + NADPH + O2 => 3-succinoylpyridine + H2O + NADP+  (cytosol) Closed in the default model.

94. MAR07062
   4-(n-nitrosomethylamino)-1-(3-pyridyl)-1-butanone + H+ + NADPH + O2 => 4-(methylnitrosamino)-1-(1-oxido-3-pyridinyl)-1-butanone + H2O + NADP+  (cytosol)

95. MAR07078, EC 1.14.14.1
   1-nitronaphthalene + 2 H+ + NADPH + O2 => 1-nitronaphthalene-5,6-oxide + H2O + NADP+  (cytosol)
   Genes: CYP3A43 or CYP3A5 or CYP2C18 or CYP1B1 or CYP2C9 or CYP2C8 or CYP1A1 or CYP3A4 or CYP3A7 or CYP2C19 or CYP3A7-CYP3A51P

96. MAR07081, EC 3.3.2.9
   1-nitronaphthalene-5,6-oxide + H2O => 1-nitro-5,6-dihydroxy-dihydronaphthalene  (cytosol)
   Genes: EPHX1

97. MAR07082, EC 1.14.14.1
   1-nitronaphthalene + 2 H+ + NADPH + O2 => 1-nitronaphthalene-7,8-oxide + H2O + NADP+  (cytosol)
   Genes: CYP3A43 or CYP3A5 or CYP2C18 or CYP1B1 or CYP2C9 or CYP2C8 or CYP1A1 or CYP3A4 or CYP3A7 or CYP2C19 or CYP3A7-CYP3A51P

98. MAR07085
   1-nitronaphthalene + 3 H+ => 1-nitrosonaphthalene + H2O  (cytosol)

99. MAR07086
   1-nitrosonaphthalene + 2 H+ => N-hydroxy-1-aminonaphthalene  (cytosol)

100. MAR07087
   2 H+ + N-hydroxy-1-aminonaphthalene => 1-naphthylamine + H2O  (cytosol)

101. MAR07088, EC 1.14.14.1
   1,1-dichloroethylene + H+ + NADPH + O2 => 2,2-dichloroacetaldehyde + H2O + NADP+  (cytosol)
   Genes: CYP3A43 or CYP3A5 or CYP2C18 or CYP1B1 or CYP2C9 or CYP2C8 or CYP1A1 or CYP3A4 or CYP3A7 or CYP2C19 or CYP3A7-CYP3A51P

102. MAR07090
   2,2-dichloroacetaldehyde + H2O => 2,2-dichloro-1,1-ethanediol  (cytosol)

103. MAR07099, EC 1.14.14.1
   1,2-dibromoethane + NADPH + O2 => 2-bromoacetaldehyde + H2O + hydrobromic acid + NADP+  (cytosol)
   Genes: CYP2E1

104. MAR07688, EC 2.8.2.1
   PAPS + PNP => 4-nitrophenyl-sulfate + H+ + PAP  (cytosol)
   Genes: SULT1A1 or SULT1A2 or SULT1A4 or SULT1A3 Closed in the default model.

105. MAR08032, EC 1.14.13.-
   debrisoquin + H+ + NADPH + O2 => 4-hydroxy-debrisoquine + H2O + NADP+  (cytosol)
   Genes: CYP2C9 or CYP2C19

106. MAR08034, EC 1.14.13.-
   H+ + NADPH + O2 + PNP => 4-nitrocatechol + H2O + NADP+  (cytosol)
   Genes: CYP2E1 Closed in the default model.

107. MAR08036, EC 1.14.15.3
   H+ + lauric acid + NADPH + O2 => 12-hydroxydodecanoic acid + H2O + NADP+  (cytosol)
   Genes: CYP4A22 or CYP4A11 Closed in the default model.

108. MAR08037, EC 1.14.15.3
   H+ + myristic acid + NADPH + O2 => 14-hydroxytetradecanoic acid + H2O + NADP+  (cytosol)
   Genes: CYP4A22 or CYP4A11 Closed in the default model.

109. MAR08038, EC 1.14.15.3
   H+ + NADPH + O2 + palmitate => 16-hydroxyhexadecanoic acid + H2O + NADP+  (cytosol)
   Genes: CYP4A22 or CYP4A11

110. MAR08040, EC 1.14.14.1
   coumarin + H+ + NADPH + O2 => H2O + NADP+ + umbelliferone  (cytosol)
   Genes: CYP2A13 or CYP2A7 or CYP2A6 Closed in the default model.

111. MAR08043, EC 1.14.14.1
   antipyrine + H+ + NADPH + 0.5 O2 => edaravone + methanol + NADP+  (cytosol)
   Genes: CYP2C18

112. MAR08046, EC 1.14.13.-
   H+ + NADPH + O2 + omeprazole => 5-hydroxy-omeprazole + H2O + NADP+  (cytosol)
   Genes: CYP2C19

113. MAR08049, EC 1.14.14.1
   H+ + NADPH + O2 + paclitaxel => 6-hydroxypaclitaxel + H2O + NADP+  (cytosol)
   Genes: CYP2C8 Closed in the default model.

114. MAR08052, EC 1.14.13.-
   H+ + NADPH + O2 + tolbutamide => 4-hydroxy-tolbutamide + H2O + NADP+  (cytosol)
   Genes: CYP2C9 Closed in the default model.

115. MAR08055, EC 1.14.13.32
   H+ + NADPH + nifedipine + O2 => H2O + hydroxy-nifedipine + NADP+  (cytosol)
   Genes: CYP3A4 Closed in the default model.

116. MAR08059, EC 1.14.14.1
   ebastine + H+ + NADPH + O2 => H2O + hydroxylated-ebastine + NADP+  (endoplasmic reticulum)
   Genes: CYP4F12 Closed in the default model.

117. MAR08596, EC 1.14.13.80
   H+ + limonene + NADPH + O2 => (-)-trans-carveol + H2O + NADP+  (cytosol)
   Genes: CYP2C9 or CYP2C19

118. MAR08598
   H+ + limonene + NADPH + O2 => H2O + NADP+ + perillyl alcohol  (cytosol)
   Genes: CYP2C9 or CYP2C19 Closed in the default model.

119. MAR08601
   (+)-alpha-pinene + H+ + NADPH + O2 => alpha-pinene-oxide + H2O + NADP+  (cytosol)
   Genes: CYP2C9 or CYP2C19 Closed in the default model.

120. MAR09569, EC 3.1.3.1, 3.1.3.2, 3.1.3.41
   4-nitrophenyl-phosphate + H2O => Pi + PNP  (extracellular)
   Genes: ALDH3B1 or ACP3 or ACP5 or ACP2 or ACP4 or ACP1 or PXYLP1 or ALPL or ACP6 or ALPP or ALPG or ALPI or ALDH1A3
   Evidence: PMID 11797369, 1730777, 388794 Closed in the default model.

Boundary reactions, extracellular, both ways: lovastatin-hydroxyacid form.

Boundary reactions, extracellular, closed by default: pitavastatin-M13.

Genes: CYP3A43, CYP3A5, CYP2C18, CYP1B1, CYP2C9, CYP2C8, CYP1A1, CYP3A4, CYP3A7, CYP2C19, CYP3A7-CYP3A51P, MGST1, GSTO2, GSTP1, MGST2, GSTT2, GSTM1, GSTM5, GSTM3, MGST3, GSTO1, GSTM4, GSTA4, GSTA3, GSTA5, GSTK1, GSTM2, GSTA1, GSTA2, EPHX1, DHDH, AKR1C2, AKR1C1, AKR1C3, AKR1C4, CYP1A2, AKR7A2, AKR7A3, ALDH3B1, ALDH3A1, ALDH3B2, ALDH1A3, ADHFE1, ADH6, ADH1A, ADH7, ADH1B, ADH5, ADH4, ADH1C, UGT2B10, UGT2A3, UGT2B28, UGT3A1, UGT2B4, UGT1A6, UGT3A2, UGT2B7, UGT2A1, UGT2B15, UGT2B17, UGT2B11, UGT1A5, UGT1A9, UGT1A1, UGT1A8, UGT1A10, UGT1A3, UGT1A7, UGT1A4, CYP2E1, SULT2A1, HSD11B1, CBR1, CBR3, CYP2D6, CYP2A13, CYP2A7, CYP2A6, GSTT2B, SULT1A1, SULT1A2, SULT1A4, SULT1A3, CYP4A22, CYP4A11, CYP4F12, ACP3, ACP5, ACP2, ACP4, ACP1, PXYLP1, ALPL, ACP6, ALPP, ALPG, ALPI